2702.94 (emmamglass/bacterialvaginosis_interactions): Transport
Organism: Gardnerella vaginalis
58 reactions.
The model file names no subsystems; reactions are grouped by the subsystem or pathway that their identifiers have in BiGG, VMH, KEGG or MetaCyc, so a group may be only a fragment of its pathway.

1. squalene endoplamic reticular transport (rxn09639_c)
   Supraene [extracellular] <=> Supraene [cytosol]

2. Dipeptide transport (ala-his) (rxn30265_c)
   L-ala-L-his [extracellular] <=> L-ala-L-his [cytosol]

3. Dipeptide transport (ala-leu) (rxn30267_c)
   L-ala-L-leu [extracellular] <=> L-ala-L-leu [cytosol]

4. D-alanyl-D-alanine (DalaDala) transport via diffusion (extracellular to periplasm) (rxn08099_c)
   Ala-Ala [extracellular] <=> Ala-Ala [cytosol]

5. Fumarase (rxn30674_c)
   H2O [extracellular] + Fumarate [extracellular] <=> L-Malate [cytosol]

6. A-Ketoglutarate/Malate Translocator, Extracellular (rxn09699_c)
   2-Oxoglutarate [extracellular] + L-Malate [extracellular] <=> 2-Oxoglutarate [cytosol] + L-Malate [cytosol]

7. Dicarboxylate/tricarboxylate carrier (akg:cit) (rxn34482_c)
   2-Oxoglutarate [extracellular] + Citrate [extracellular] <=> 2-Oxoglutarate [cytosol] + Citrate [cytosol]

8. citrate transport in via Co complex (rxn05522_c)
   H+ [extracellular] + Citrate [extracellular] + Co2+ [extracellular] <=> H+ [cytosol] + Citrate [cytosol] + Co2+ [cytosol]

9. Co(III) Reductase: S. oneidensis (rxn13679_c)
   methymenaquinol 7 [extracellular] + 2 Co3+ [extracellular] <=> 2 H+ [cytosol] + 2 Co2+ [cytosol] + methylmenaquinone 7 [cytosol]

10. Nitrite Reductase (rxn13734_c), EC 1.7.2.2
   3 methymenaquinol 7 [extracellular] + H+ [extracellular] + Nitrite [extracellular] <=> 3 methylmenaquinone 7 [cytosol] + 2 H2O [cytosol] + NH3 [cytosol]

11. fatty acid peroxisomal transport (rxn09842_c)
   tetracosanoate [extracellular] <=> tetracosanoate [cytosol]

12. Acyl-[acyl-carrier-protein] transporter, mitochondrial (rxn13152_c)
   Acetyl-ACP [extracellular] <=> Acetyl-ACP [cytosol]

13. Trithionate Reductase (rxn30531_c)
   Trithionate [extracellular] + Menaquinol 8 [extracellular] <=> Menaquinone 8 [cytosol] + Sulfite [cytosol] + H2S2O3 [cytosol]

14. calcium / sodium antiporter (1:1) (rxn08188_c)
   Ca2+ [extracellular] + Na+ [extracellular] <=> Ca2+ [cytosol] + Na+ [cytosol]

15. manganese transport in via permease (no H+) (rxn08947_c)
   Mn2+ [extracellular] <=> Mn2+ [cytosol]

16. sphinganine 1-phosphate endoplasmic reticular transport (rxn13396_c)
   Sphinganine 1-phosphate [extracellular] <=> Sphinganine 1-phosphate [cytosol]

17. Light_rxn_1 (rxn31584_c)
   2 NADPH [cytosol] + O2 [cytosol] + 14 H+ [cytosol] => 12 H+ [extracellular] + 2 H2O [extracellular] + 2 NADP [cytosol]

18. fatty acid peroxisomal transport via ABC system (rxn09851_c)
   Tetradecenoyl-CoA [extracellular] + H2O [extracellular] + ATP [cytosol] <=> Tetradecenoyl-CoA [cytosol] + ADP [cytosol] + Phosphate [cytosol] + H+ [cytosol]

19. Chloride/Proton Antiport (rxn08233_c)
   2 Cl- [extracellular] + H+ [extracellular] <=> H+ [cytosol] + 2 Cl- [cytosol]

20. ATP phosphohydrolase (polar-amino-acid-importing) (ID011_c)
   LL-2,6-Diaminopimelate [extracellular] + H2O [cytosol] + ATP [cytosol] => ADP [cytosol] + Phosphate [cytosol] + H+ [cytosol] + LL-2,6-Diaminopimelate [cytosol]

21. nitrite Reductase (Menaquinole-8, periplasm) (rxn09019_c)
   Nitrite [extracellular] + H+ [extracellular] + 3 Menaquinol 8 [extracellular] => 2 H2O [cytosol] + NH3 [cytosol] + 3 Menaquinone 8 [cytosol]

22. dAMP transport via diffusion (extracellular to periplasm) (rxn08303_c)
   dAMP [extracellular] <=> dAMP [cytosol]

23. Acyl-[acyl-carrier-protein] transporter (rxn32377_c)
   hexadecanoyl-acp [extracellular] <=> hexadecanoyl-acp [cytosol]

24. Transport of dethiobiotin, mitochondrial (rxn13121_c)
   Dethiobiotin [extracellular] <=> Dethiobiotin [cytosol]

25. Farnesyl Pyrophosphate Transport (rxn34371_c)
   Farnesyldiphosphate [extracellular] <=> Farnesyldiphosphate [cytosol]

26. Quinolinate reversible mitochondrial transport (rxn09716_c)
   Quinolinate [extracellular] <=> Quinolinate [cytosol]

27. UDP-N-acetyl-D-glucosamine transport via diffusion (extracellular to periplasm) (rxn09342_c)
   UDP-N-acetylglucosamine [extracellular] <=> UDP-N-acetylglucosamine [cytosol]

28. Ferric Iron Updtake (Oxidizing), Plasma Membrane (rxn34424_c)
   O2 [extracellular] + 4 H+ [extracellular] + 4 Fe2+ [extracellular] <=> 2 H2O [cytosol] + 4 fe3 [cytosol]

29. all-trans-Octaprenyl diphosphate (rxn09732_c)
   Farnesylfarnesylgeraniol [extracellular] <=> Farnesylfarnesylgeraniol [cytosol]

30. magnesium (Mg+2) transport in/out via proton antiport (periplasm) (rxn08921_c)
   2 H+ [extracellular] + Mg [extracellular] <=> 2 H+ [cytosol] + Mg [cytosol]

31. 5-Methyltetrahydrofolate mitochondrial transport via diffusion (rxn09789_c)
   5-Methyltetrahydrofolate [extracellular] <=> 5-Methyltetrahydrofolate [cytosol]

32. Mitochondrial thiamine pyrophosphate carrier 1 (rxn13096_c)
   TPP [extracellular] <=> TPP [cytosol]

33. LalaDgluMdapDala (pentapeptide) transport via diffusion (extracellular to periplasm) (rxn08009_c)
   L-alanine-D-glutamate-meso-2,6-diaminoheptanedioate-D-alanine [extracellular] <=> L-alanine-D-glutamate-meso-2,6-diaminoheptanedioate-D-alanine [cytosol]

34. Dipeptide transport (ala-gln) (rxn30269_c)
   L-ala-L-gln [extracellular] <=> L-ala-L-gln [cytosol]

35. L-cystine transport (rxn30258_c)
   (2R)-2-azaniumyl-4-{[(2R)-2-azaniumyl-2-carboxylatoethyl]sulfanyl}butanoate [extracellular] <=> (2R)-2-azaniumyl-4-{[(2R)-2-azaniumyl-2-carboxylatoethyl]sulfanyl}butanoate [cytosol]

36. electrogenic potassium:proton antiport (rxn41398_c)
   2 H+ [extracellular] + K+ [extracellular] <=> 2 H+ [cytosol] + K+ [cytosol]

37. Trans-Rxnavi-26568.Ce (rxn05468_c)
   O2 [extracellular] <=> O2 [cytosol]

38. Intracellular_FADH2_transport (rxn31570_c)
   FADH2 [extracellular] <=> FADH2 [cytosol]

39. Dipeptide transport (gly-asn) (rxn30277_c)
   gly-L-asn [extracellular] <=> gly-L-asn [cytosol]

40. Cotransport of L-methionine and H+ (rxn47471_c)
   2 L-Methionine [extracellular] + 2 H+ [extracellular] <=> 2 L-Methionine [cytosol] + 2 H+ [cytosol]

41. L-asparagine transport via ABC system (periplasm) (rxn08160_c), EC 3.6.3.21
   H2O [extracellular] + ATP [cytosol] + L-Asparagine [extracellular] => ADP [cytosol] + Phosphate [cytosol] + H+ [cytosol] + L-Asparagine [cytosol]

42. Cotransport of L-serine and H+ (rxn42988_c)
   2 L-Serine [extracellular] + 2 H+ [extracellular] <=> 2 L-Serine [cytosol] + 2 H+ [cytosol]

43. sodium independent glutamine/arginine exchange (rxn27379_c)
   L-Arginine [extracellular] + L-Glutamine [extracellular] <=> L-Arginine [cytosol] + L-Glutamine [cytosol]

44. Cotransport of L-histidine and H+ (rxn44825_c)
   2 H+ [extracellular] + 2 L-Histidine [extracellular] <=> 2 H+ [cytosol] + 2 L-Histidine [cytosol]

45. Cotransport of L-phenylalanine and H+ (rxn40745_c)
   2 L-Phenylalanine [extracellular] + 2 H+ [extracellular] <=> 2 L-Phenylalanine [cytosol] + 2 H+ [cytosol]

46. Cotransport of L-alanine and H+ (rxn47859_c)
   2 L-Alanine [extracellular] + 2 H+ [extracellular] <=> 2 L-Alanine [cytosol] + 2 H+ [cytosol]

47. ATP phosphohydrolase (disaccharide-importing) (rxn18562_c), EC 3.6.3.18
   Verbascose [extracellular] + H2O [extracellular] + ATP [cytosol] => Verbascose [cytosol] + ADP [cytosol] + Phosphate [cytosol] + H+ [cytosol]

48. Trans-Rxnbwi-115637.Ce.Maizeexp.Thr_Thr (rxn05300_c)
   H+ [extracellular] + L-Threonine [extracellular] <=> H+ [cytosol] + L-Threonine [cytosol]

49. Nonpolar-Amino-Acid-Transporting Atpase (rxn05179_c), EC 3.6.3.22
   L-Isoleucine [extracellular] + H2O [extracellular] + ATP [cytosol] => ADP [cytosol] + Phosphate [cytosol] + H+ [cytosol] + L-Isoleucine [cytosol]

50. Cotransport of L-cysteine and H+ (rxn47074_c)
   2 H+ [extracellular] + 2 L-Cysteine [extracellular] <=> 2 H+ [cytosol] + 2 L-Cysteine [cytosol]

51. Nonpolar-Amino-Acid-Transporting Atpase (rxn05168_c), EC 3.6.3.22
   L-Valine [extracellular] + H2O [extracellular] + ATP [cytosol] => ADP [cytosol] + Phosphate [cytosol] + H+ [cytosol] + L-Valine [cytosol]

52. - (rxn32502_c)
   L-Glutamate [extracellular] + L-Proline [extracellular] <=> L-Glutamate [cytosol] + L-Proline [cytosol]

53. ATP phosphohydrolase (polar-amino-acid-importing) (rxn18579_c), EC 3.6.3.21
   H2O [extracellular] + ATP [cytosol] + L-Tyrosine [extracellular] => ADP [cytosol] + Phosphate [cytosol] + H+ [cytosol] + L-Tyrosine [cytosol]

54. Cotransport of L-glycine and H+ (rxn42058_c)
   2 Glycine [extracellular] + 2 H+ [extracellular] <=> 2 Glycine [cytosol] + 2 H+ [cytosol]

55. L-asparate transport via proton symport (3 H) (rxn10155_c)
   L-Aspartate [extracellular] + 3 H+ [extracellular] <=> L-Aspartate [cytosol] + 3 H+ [cytosol]

56. Atp Phosphohydrolase (Polar-Amino-Acid-Importing) (rxn05151_c), EC 3.6.3.21
   L-Lysine [extracellular] + H2O [extracellular] + ATP [cytosol] => ADP [cytosol] + Phosphate [cytosol] + L-Lysine [cytosol] + H+ [cytosol]

57. Nonpolar-Amino-Acid-Transporting Atpase (rxn18585_c), EC 3.6.3.22
   H2O [extracellular] + ATP [cytosol] + L-Tryptophan [extracellular] => ADP [cytosol] + Phosphate [cytosol] + L-Tryptophan [cytosol] + H+ [cytosol]

58. Cotransport of L-leucine and H+ (rxn46214_c)
   2 H+ [extracellular] + 2 L-Leucine [extracellular] <=> 2 H+ [cytosol] + 2 L-Leucine [cytosol]